1376.123 (emmamglass/ProbioticsAndWomensHealth), a genome-scale metabolic model of Aerococcus urinae: subsystems with one or two reactions
The model file names no subsystems; reactions are grouped by the subsystem or pathway that their identifiers have in BiGG, VMH, KEGG or MetaCyc, so a group may be only a fragment of its pathway.
Gene identifiers with a prefix, such as aun:AWM73_00170, appear to be sequence matches in KEGG and can belong to other species.

Naphthalene degradation
1. Alcohol:Nad+ Oxidoreductase, EC 1.1.1.1
   (2-Naphthyl)methanol + NAD <=> 2-Naphthaldehyde + NADH + H+  (cytosol)
   Genes: aun:AWM73_00170
2. 1-Hydroxymethylnaphthalene:Nad+ Oxidoreductase, EC 1.1.1.1
   1-Naphthalenemethanol + NAD <=> 1-Naphthaldehyde + NADH + H+  (cytosol)
   Genes: aun:AWM73_00170

Tyrosine metabolism
1. 3,4-Dihydroxyphenylglycolaldehyde Reductase, EC 1.1.1.1
   3,4-Dihydroxymandelaldehyde + NADH + H+ <=> 3,4-Dihydroxyphenylethyleneglycol + NAD  (cytosol)
   Genes: aun:AWM73_00170

D-Alanine metabolism
1. ALAR, EC 5.1.1.1
   L-Alanine <=> D-Alanine  (cytosol)
   Genes: aun:AWM73_01785
2. ALAALAr, EC 6.3.2.4
   2 D-Alanine + ATP => Ala-Ala + ADP + Phosphate + H+  (cytosol)
   Genes: mem:Memar_0655 or aun:AWM73_07215

glycerol degradation V
1. Phosphoenolpyruvate:glycerone phosphotransferase, EC 2.7.1.121
   Glycerone + Phosphoenolpyruvate => Pyruvate + Glycerone-phosphate  (cytosol)
   Genes: alf:CFBP5473_16445 or lne:FZC33_06400 or cai:Caci_1098 or ara:Arad_7536 or flh:EJ997_11765

beta-Alanine metabolism
1. 3-aminopropanal:NAD+ oxidoreductase, EC 1.2.1.-, 1.2.1.19, 1.2.1.3
   3-Aminopropanal + H2O + NAD <=> beta-Alanine + NADH + 2 H+  (cytosol)
   Genes: aun:AWM73_04225 or aun:AWM73_00945
2. 3-Hydroxypropionyl-CoA hydro-lyase, EC 4.2.1.116, 4.2.1.17
   3-Hydroxypropanoyl-CoA <=> Acrylyl-CoA + H2O  (cytosol)
   Genes: dex:HWD60_13890

Histidine metabolism
1. Imidazole acetaldehyde:NAD+ oxidoreductase, EC 1.2.1.3
   Imidazole acetaldehyde + H2O + NAD <=> 4-Imidazoleacetate + NADH + 2 H+  (cytosol)
   Genes: aun:AWM73_04225 or aun:AWM73_00945
2. 5-Formiminotetrahydrofolate:L-glutamate N-formiminotransferase, EC 2.1.2.5
   5-Formiminotetrahydrofolate + L-Glutamate <=> N-Formimino-L-glutamate + Tetrahydrofolate  (cytosol)
   Genes: psyt:DSAG12_00815

Ascorbate and aldarate metabolism
1. D-Glucuronolactone:NAD+ oxidoreductase, EC 1.2.1.3
   Glucurone + 2 H2O + NAD <=> D-Glucarate + NADH + 3 H+  (cytosol)
   Genes: aun:AWM73_04225 or aun:AWM73_00945
2. rxn07486, EC 2.7.1.69
   L-Ascorbate + Protein N-pros-phosphohistidine <=> L-Ascorbate 6-phosphate + Protein histidine  (cytosol)
   Genes: jpo:G7058_03720 or aun:AWM73_05290 or aun:AWM73_05295 or aun:AWM73_05300 or bcir:C2I06_15950

Nitrogen metabolism
1. ATP:carbamate phosphotransferase, EC 2.7.2.2
   Carbamate + ATP <=> ADP + Carbamoylphosphate  (cytosol)
   Genes: aun:AWM73_03885 or aun:AWM73_01225 or aun:AWM73_03880 or haxi:HAALTHF_04080n or bfi:CIY_22920
2. reduced ferredoxin:dinitrogen oxidoreductase (ATP-hydrolysing), EC 1.18.6.1
   N2 + 8 Reducedferredoxin + 16 H2O + 16 ATP <=> 8 Oxidizedferredoxin + H2 + 16 ADP + 16 Phosphate + 2 NH3 + 6 H+  (cytosol)
   Genes: mig:Metig_1419

Aminoacyl-tRNA biosynthesis
1. Glu-Trna(Gln):L-Glutamine Amido-Ligase(Adp-Forming), EC 6.3.5.7
   Glu-tRNA(Gln) + H2O + ATP + L-Glutamine <=> Gln-tRNA(Gln) + ADP + Phosphate + L-Glutamate + H+  (cytosol)
   Genes: ert:EUR_22340 or aun:AWM73_00300 or aun:AWM73_00305 or aun:AWM73_00295
2. Asp-tRNA(Asn):L-glutamine amido-ligase (ADP-forming), EC 6.3.5.6
   Asn-tRNA(Asn) + ADP + Phosphate + L-Glutamate + 2 H+ <=> Asp-tRNA(Asn) + H2O + ATP + L-Glutamine  (cytosol)
   Genes: ert:EUR_22340 or aun:AWM73_00300 or aun:AWM73_00305 or aun:AWM73_00295

cyanate degradation
1. Carbonic acid hydro-lyase, EC 4.2.1.1
   H+ + H2CO3 <=> H2O + CO2  (cytosol)
   Genes: dar:Daro_0099

superpathway of seleno-compound metabolism
1. O3-Acetyl-L-serine acetate-lyase (adding hydrogen sulfide), EC 2.5.1.47
   Selenide + O-Acetyl-L-serine <=> Selenocysteine + Acetate  (cytosol)
   Genes: aun:AWM73_05765 or aun:AWM73_07025

S-methyl-5'-thioadenosine degradation III
1. S-Methyl-5'-Thioadenosine Amidohydrolase, EC 3.5.4.31
   5-Methylthioadenosine + H2O + H+ <=> 5'-Deoxy-5'-methylthioinosine + NH3  (cytosol)
   Genes: nas:GCU68_05595

Synthesis and degradation of ketone bodies
1. 3-Hydroxybutanoate:Nad+ Oxidoreductase, Glyoxysome, EC 1.1.1.30
   (R)-3-Hydroxybutanoate + NAD <=> Acetoacetate + NADH + H+  (cytosol)
   Genes: aun:AWM73_07665
2. Hydroxymethylglutaryl Coa Synthase, Mitochondrial, EC 2.3.3.10, 4.1.3.5
   Acetoacetyl-CoA + H2O + Acetyl-CoA => HMG-CoA + CoA + H+  (cytosol)
   Genes: aun:AWM73_01855

Lipopolysaccharide biosynthesis
1. CTP:3-deoxy-D-manno-octulosonate cytidylyltransferase, EC 2.7.7.38
   CTP + KDO => CMP-KDO + PPi + H+  (cytosol)
   Genes: lyj:FKV23_08795
2. Udp-2,3-Bis(3-Hydroxytetradecanoyl)Glucosamine:2,3-Bis-(3-Hydroxytetradecanoyl)-Alpha-D-Glucosaminyl-1-Phosphate 2,3-Bis(3-Hydroxytetradecanoyl)-Glucosaminyltransferase, EC 2.4.1.182
   UDP-2,3-bis(3-hydroxytetradecanoyl)glucosamine + Lipid X <=> Lipid A disaccharide + UDP  (cytosol)
   Genes: bacc:BRDCF_p905

Lipoic acid metabolism
1. ATP:lipoate adenylyltransferase, EC 2.7.7.63
   (R)-Lipoic acid + ATP => PPi + Lipoyl-AMP  (cytosol)
   Genes: aun:AWM73_01410 or aun:AWM73_01125 or aun:AWM73_06670
2. rxn07585, EC 2.7.7.63
   Lipoyl-AMP + Apoprotein <=> Protein N6-(lipoyl)lysine + AMP + 2 H+  (cytosol)
   Genes: aun:AWM73_01410 or aun:AWM73_01125 or aun:AWM73_06670

Biosynthesis of ansamycins
1. 1-deoxy-1-imino-D-erythrose 4-phosphate synthase, EC 2.2.1.1
   Aminofructose 6-phosphate + ribose-5-phosphate <=> Iminoerythrose 4-phosphate + Sedoheptulose7-phosphate  (cytosol)
   Genes: aun:AWM73_08325

Butirosin and neomycin biosynthesis
1. FMN reductase, EC 1.5.1.-, 1.5.1.29, 1.5.1.38
   NADPH + FMN + H+ <=> NADP + FMNH2  (cytosol)
   Genes: aun:AWM73_05115 or vpi:BW732_11305
2. FMNH2:NAD+ oxidoreductase, EC 1.5.1.-, 1.5.1.29, 1.5.1.39
   NAD + FMNH2 <=> NADH + FMN + H+  (cytosol)
   Genes: lje:BUE77_07795 or ljf:FI9785_1677

Taurine and hypotaurine metabolism
1. Acetate Kinase (Ec:2.7.2.1), EC 2.7.2.15
   ATP + Acetate <=> ADP + Acetylphosphate  (cytosol)
   Genes: achr:C2U31_11105 or aun:AWM73_04995
2. Acetyl-Coa:Phosphate Acetyltransferase, EC 2.3.1.8
   Phosphate + Acetyl-CoA <=> CoA + Acetylphosphate  (cytosol)
   Genes: aun:AWM73_06180

superpathway of (Kdo)2-lipid A biosynthesis
1. D-Arabinose-5-Phosphate Aldose-Ketose-Isomerase, EC 5.3.1.13
   D-Ribulose5-phosphate <=> D-Arabinose5-phosphate  (cytosol)
   Genes: wma:WM2015_640

N-Glycan biosynthesis
1. GDPmannose:dolichyl-phosphate O-beta-D-mannosyltransferase, EC 2.4.1.83
   GDP-mannose + Dolichyl phosphate + H+ <=> Dolichyl phosphate D-mannose + GDP  (cytosol)
   Genes: nco:AAW31_06225 or fnu:FN1094 or mag:amb1082

molybdenum cofactor biosynthesis
1. Adenylyl-Molybdopterin:Molybdate Molybdate Transferase (Amp-Forming), EC 2.10.1.1
   Molybdate + 5'-O-{[({[(5aR,8R,9aR)-2-amino-4-oxo-6-sulfanyl-7-sulfido-3,5,5a,8,9a,10-hexahydro-4H-pyrano[3,2-g]pteridin-8-yl]methoxy}phosphinato)oxy]phosphinato}adenosine + H+ <=> Mo-molybdopterin + H2O + AMP  (cytosol)
   Genes: aai:AARI_04680 or iva:Isova_2221

Xylene degradation
1. 2-Hydroxy-5-Methyl-Cis,Cis-Muconate 2-Oxo-5-Methyl-Cis-Muconate Isomerase, EC 5.3.2.-
   2-Hydroxy-5-methyl-cis,cis-muconate <=> 2-Oxo-5-methyl-cis-muconate  (cytosol)
   Genes: aur:HMPREF9243_0319
2. 2-Hydroxy-5-methyl-cis,cis-muconic-semialdehyde formylhydrolase, EC 3.7.1.9
   2-Hydroxy-5-methyl-cis,cis-muconic semialdehyde + H2O => 2-Hydroxy-cis-hex-2,4-dienoate + Formate + H+  (cytosol)
   Genes: apac:S7S_13285

Drug metabolism - cytochrome P450
1. 4-Glutathionyl Cyclophosphamide Hydrolase, EC 2.5.1.18
   Aldophosphamide + GSH <=> 4-Glutathionyl cyclophosphamide + H2O  (cytosol)
   Genes: sas:SAS0873

Tropane, piperidine and pyridine alkaloid biosynthesis
1. (E)-cinnamoyl-CoA:(R)-phenyllactate CoA-transferase, EC 2.8.3.17
   (E)-Cinnamoyl-CoA + PLCT <=> (R)-Phenyllactyl-CoA + H+ + (E)-Cinnamate  (cytosol)
   Genes: piv:NCTC13079_00074

Clavulanic acid biosynthesis
1. clavulanate:NADP+ oxidoreductase
   Clavulanate-9-aldehyde + NADPH + H+ <=> Clavulanate + NADP  (cytosol)
   Genes: sclf:BB341_07840

Toluene degradation
1. 4-Methylcatechol:oxygen 1,2-oxidoreductase(decyclizing), EC 1.13.11.1
   4-Methylcatechol + O2 => 3-Methyl-cis,cis-muconate + 2 H+  (cytosol)
   Genes: vin:AKJ08_1889

Fluorobenzoate degradation
1. 3-fluorocatechol:oxygen 1,2-oxidoreductase, EC 1.13.11.1
   3-Fluorocatechol + O2 <=> 2-Fluoro-cis,cis-muconate + 2 H+  (cytosol)
   Genes: vin:AKJ08_1889
2. 4-fluorocatechol:oxygen 1,2-oxidoreductase, EC 1.13.11.1
   4-Fluorocatechol + O2 <=> 3-Fluoro-cis,cis-muconate + 2 H+  (cytosol)
   Genes: vin:AKJ08_1889

bile acid 7alpha-dehydroxylation
1. 7alpha,12alpha-dihydroxy-3-oxochol-4-enoate hydro-lyase, EC 4.2.1.106
   7alpha,12alpha-Dihydroxy-3-oxochol-4-enoate => 12alpha-Hydroxy-3-oxochola-4,6-dienoate + H2O  (cytosol)
   Genes: ag:ACF20986

Lysine degradation
1. L-3-Aminobutyryl-CoA ammonia-lyase, EC 4.3.1.14
   L-3-Aminobutyryl-CoA => NH3 + Crotonyl-CoA  (cytosol)
   Genes: noy:EXE57_02170

pyruvate fermentation to acetate and lactate I
1. Pyruvate Dehydrogenase, EC 1.2.1.-, 1.2.1.M10, 1.2.4.1
   NAD + CoA + Pyruvate <=> NADH + CO2 + Acetyl-CoA  (cytosol)
   Genes: aun:AWM73_08790 or aun:AWM73_02350 or aun:AWM73_01930 or aun:AWM73_01935 or ppd:Ppro_1027 or chit:FW415_10385 or aun:AWM73_01945 or aun:AWM73_02335 or aun:AWM73_01940

superpathway of cytosolic glycolysis (plants), pyruvate dehydrogenase and TCA cycle
1. 2-Oxoglutarate dehydrogenase complex, EC 1.2.1.M9, 1.2.4.2, 1.8.1.4
   NAD + CoA + 2-Oxoglutarate <=> NADH + CO2 + Succinyl-CoA  (cytosol)
   Genes: aun:AWM73_08790 or aun:AWM73_01945 or aun:AWM73_02335

Caprolactam degradation
1. epsilon-Caprolactone lactonohydrolase, EC 3.1.1.-, 3.1.1.17
   2-Oxepanone + H2O => 6-Hydroxyhexanoate + H+  (cytosol)
   Genes: kphy:AOZ06_24390 or nca:Noca_0430 or lmoi:VV02_16325 or lmoi:VV02_08280

Biosynthesis of unsaturated fatty acids
1. rxn07573, EC 1.1.1.-
   3-Oxostearoyl-CoA + NADPH + H+ <=> 3-Hydroxystearoyl-CoA + NADP  (cytosol)
   Genes: aun:AWM73_04860 or aur:HMPREF9243_1163 or aun:AWM73_02440 or aun:AWM73_07955 or aba:Acid345_0265

Phosphonate and phosphinate metabolism
1. acetyl-CoA:demethylphosphinothricin N-acetyltransferase, EC 2.3.1.-, 2.3.1.183
   Demethylphosphinothricin + Acetyl-CoA <=> N-Adpt + CoA + H+  (cytosol)
   Genes: mmw:Mmwyl1_0493

Glycosphingolipid biosynthesis - ganglio series
1. N-Acetyl-D-galactosaminyl-(N-acetylneuraminyl)-D-galactosyl-D- glucosylceramide N-acetylhexosaminohydrolase, EC 3.2.1.52
   GM2 + H2O <=> N-Acetyl-beta-D-galactosamine + GM3  (cytosol)
   Genes: sgw:D7D53_08765

Biotin metabolism
1. Biotin:CoA ligase (AMP-forming), EC 6.2.1.11, 6.3.4.10, 6.3.4.11
   BIOT + ATP => Biotinyl-5-AMP + PPi  (cytosol)
   Genes: wci:WS105_0555 or aun:AWM73_01420
2. Biotinyl-5'-AMP:apo-[carboxylase] ligase (AMP-forming), EC 6.3.4.10, 6.3.4.11, 6.3.4.15
   Apo-[carboxylase] + Biotinyl-5-AMP <=> AMP + 2 H+ + Holo-[carboxylase]  (cytosol)
   Genes: wci:WS105_0555 or aun:AWM73_01420

unsaturated, even numbered fatty acid beta-oxidation
1. Atech2, EC 4.2.1.119, 4.2.1.17, 4.2.1.55
   3-Hydroxybutanoyl-CoA <=> H2O + Crotonyl-CoA  (cytosol)
   Genes: dex:HWD60_13890

Sphingolipid metabolism
1. Sulfatide sulfohydrolase, EC 3.1.6.1, 3.1.6.8
   Sulfatide + H2O <=> Cerebroside + Sulfate + H+  (cytosol)
   Genes: vir:X953_15095

Steroid hormone biosynthesis
1. Estrone 3-sulfate sulfohydrolase, EC 3.1.6.1, 3.1.6.2
   Estrone 3-sulfate + H2O => Estrone + Sulfate + H+  (cytosol)
   Genes: vir:X953_15095

Carbon fixation pathways in prokaryotes
1. Propanoyl-Coa:Nadp+ 2-Oxidoreductase, Nucleus, EC 1.3.1.-, 1.3.1.84
   NADP + Propionyl-CoA <=> NADPH + H+ + Acrylyl-CoA  (cytosol)
   Genes: aun:AWM73_06720

acetyl-CoA fermentation to butanoate II
1. (S)-3-Hydroxybutanoyl-CoA:NADP+ oxidoreductase, EC 1.1.1.157, 1.1.1.36
   3-Hydroxybutanoyl-CoA + NADP <=> NADPH + H+ + Acetoacetyl-CoA  (cytosol)
   Genes: aun:AWM73_08770

C5-Branched dibasic acid metabolism
1. (3S)-Citramalyl-Coa Hydro-Lyase (Itaconyl-Coa-Forming), EC 4.2.1.56
   L-Citramalyl-CoA <=> Itaconyl-CoA + H2O  (cytosol)
   Genes: msy:MS53_0536

Flavone and flavonol biosynthesis
1. beta-D-glucuronoside glucuronosohydrolase, EC 3.2.1.31
   Luteolin 7-O-[beta-D-glucuronosyl-(1->2)-beta-D-glucuronide]-4'-O-beta-D- glucuronide + H2O <=> Luteolin 7-O-beta-D-diglucuronide + beta-D-Glucuronic acid  (cytosol)
   Genes: aun:AWM73_01110

pyoverdine I biosynthesis
1. rxn42091_c
   L-2,4-Diaminobutyrate + 2 N5-formyl-N5-hydroxy-L-ornithine + 11 ATP + L-Glutamate + L-Lysine + L-Arginine + 2 L-Serine + L-Tyrosine + 2 L-Threonine <=> ferribactin + H2O + 11 PPi + 11 AMP + 22 H+  (cytosol)
2. RXN-11126
   2 N5-formyl-N5-hydroxy-L-ornithine + L-Glutamate + L-Lysine + L-Arginine + 2 L-Serine + L-Tyrosine + 2 L-Threonine + L-2,4-Diaminobutyrate <=> ferribactin + 12 H2O  (cytosol)

iron reduction and absorption
1. RXN-9458.ce
   2 Fe2+ [extracellular] <=> 2 Fe2+ [cytosol]

assimilatory sulfate reduction II
1. SULFITE-REDUCTASE-FERREDOXIN-RXN, EC 1.8.7.1
   6 Oxidized-ferredoxins + 3 H2O + H2S <=> 6 Reduced-ferredoxins + 6 H+ + Sulfite  (cytosol)

L-methionine biosynthesis IV (archaea)
1. rxn41427_c, EC 2.8.1.m
   3 H+ + H2S + L-Aspartate4-semialdehyde + 2 Reduced-ferredoxins <=> H2O + Homocysteine + 2 Oxidized-ferredoxins  (cytosol)

L-lysine biosynthesis I
1. L-Aspartate-4-Semialdehyde Hydro-Lyase (Adding Pyruvate And Cyclizing), EC 4.2.1.52
   Pyruvate + L-Aspartate4-semialdehyde => Dihydrodipicolinate + 2 H2O + H+  (cytosol)

superpathway of phospholipid biosynthesis I (bacteria)
1. Acyl-Coa:Sn-Glycerol-3-Phosphate 1-O-Acyltransferase, EC 2.3.1.15
   Glycerol-3-phosphate + strcoa <=> CoA + 1-octadecanoyl-sn-glycerol 3-phosphate  (cytosol)

nitrogen fixation II (flavodoxin)
1. Reduced Flavodoxin:Dinitrogen Oxidoreductase (Atp-Hydrolysing), EC 1.19.6.1
   6 Reduced-flavodoxins + H2O + ATP + 7 H+ + N2 <=> 6 Oxidized-flavodoxins + ADP + Phosphate + 2 NH3  (cytosol)

nitrite-dependent anaerobic methane oxidation
1. R09996
   2 NO <=> O2 + N2  (cytosol)

hydrogen production I
1. bifurcating [FeFe] hydrogenase, EC 1.12.1.4
   NAD + 2 H2 + 2 Oxidized-ferredoxins <=> NADH + 3 H+ + 2 Reduced-ferredoxins  (cytosol)